Selenocompound metabolism in Chlamydia pneumoniae TW-183
Subsystem of 182082.4 (emmamglass/ProbioticsAndWomensHealth), a genome-scale metabolic model of Chlamydia pneumoniae TW-183. It holds 4 reactions and 7 genes.
The model file names no subsystems; reactions are grouped by the subsystem or pathway that their identifiers have in BiGG, VMH, KEGG or MetaCyc, so a group may be only a fragment of its pathway.
The model names genes by KEGG entries, such as cpt:CpB0465. These are probably homologs, not this organism's own genes.

reaction | equation | compartment | EC | gene rule | PMID
5-methyltetrahydropteroyltri-L-glutamate:L-selenohomocysteine Se-methyltransferase | Selenohomocysteine + 5-Methyltetrahydropteroyltri-L-glutamate <=> Selenomethionine + Tetrahydropteroyltri-L-glutamate | cytosol | 2.1.1.13, 2.1.1.14 | cpt:CpB0465 or cpa:CP_0630 | -
ATP:selenate adenylyltransferase | Selenate + ATP <=> Adenylylselenate + PPi | cytosol | 2.7.7.4 | gao:A2G06_08380 or fer:FNB15_04195 or nio:NITINOP_1277 or gox:GOX0926 | -
Hydrogen selenide:NADP+ oxidoreductase | Selenite + 3 NADPH + 4 H+ <=> Selenide + 3 H2O + 3 NADP | cytosol | 1.8.1.-, 1.8.1.9 | cpn:CPn0314 | -
methaneselenol:NADP+ oxidoreductase | Methylselenic acid + 2 NADPH + 3 H+ <=> Methaneselenol + 2 H2O + 2 NADP | cytosol | 1.8.1.9 | cpn:CPn0314 | -

Genes: cpt:CpB0465, cpa:CP_0630, gao:A2G06_08380, fer:FNB15_04195, nio:NITINOP_1277, gox:GOX0926, cpn:CPn0314